Arachidonic acid metabolism in an organism or community that the file does not name
Subsystem of Skeletal Muscle ['T1(81414)'] (ACabbia/tissueModels-distance), a genome-scale metabolic model of an organism or community that the file does not name. It holds 22 reactions and 8 genes.
The model file names no subsystems; reactions are grouped by the subsystem or pathway that their identifiers have in BiGG, VMH, KEGG or MetaCyc, so a group may be only a fragment of its pathway.

1. RE1952
   5(S),6(S)-epoxy-15(R)-hydroxyeicosatetraenoate + H2O ⇌ 15-epi-lipoxin A4  (cytoplasm)
   Genes: HGNC:3402

2. RE1952
   5(S),6(S)-epoxy-15(R)-hydroxyeicosatetraenoate + H2O ⇌ 15-epi-lipoxin A4  (endoplasmic reticulum)
   Genes: HGNC:3401

3. RE1952
   5(S),6(S)-epoxy-15(R)-hydroxyeicosatetraenoate + H2O ⇌ 15-epi-lipoxin A4  (peroxisome)
   Genes: HGNC:3402

4. RE1956
   5(S),6(S)-epoxy-15(R)-hydroxyeicosatetraenoate + H2O ⇌ 15-epi-lipoxin B4  (cytoplasm)
   Genes: HGNC:3402

5. RE1956
   5(S),6(S)-epoxy-15(R)-hydroxyeicosatetraenoate + H2O ⇌ 15-epi-lipoxin B4  (endoplasmic reticulum)
   Genes: HGNC:3401

6. RE1956
   5(S),6(S)-epoxy-15(R)-hydroxyeicosatetraenoate + H2O ⇌ 15-epi-lipoxin B4  (peroxisome)
   Genes: HGNC:3402

7. RE3038
   5(S),6(S)-epoxy-15(S)-hydroxy-7E,9E,11Z,13E-eicosatetraenoic acid anion + H2O ⇌ lipoxin B4  (cytoplasm)
   Genes: HGNC:3402

8. RE3038
   5(S),6(S)-epoxy-15(S)-hydroxy-7E,9E,11Z,13E-eicosatetraenoic acid anion + H2O ⇌ lipoxin B4  (endoplasmic reticulum)
   Genes: HGNC:3401

9. RE3038
   5(S),6(S)-epoxy-15(S)-hydroxy-7E,9E,11Z,13E-eicosatetraenoic acid anion + H2O ⇌ lipoxin B4  (peroxisome)
   Genes: HGNC:3402

10. RE3040
   5(S),6(S)-epoxy-15(S)-hydroxy-7E,9E,11Z,13E-eicosatetraenoic acid anion + H2O ⇌ lipoxin A4  (cytoplasm)
   Genes: HGNC:3402

11. RE3040
   5(S),6(S)-epoxy-15(S)-hydroxy-7E,9E,11Z,13E-eicosatetraenoic acid anion + H2O ⇌ lipoxin A4  (endoplasmic reticulum)
   Genes: HGNC:3401

12. RE3040
   5(S),6(S)-epoxy-15(S)-hydroxy-7E,9E,11Z,13E-eicosatetraenoic acid anion + H2O ⇌ lipoxin A4  (peroxisome)
   Genes: HGNC:3402

13. RE3470
   leukotriene B4(1-) + NADP(3-) ⇌ 5-oxo-12(S)-hydroxy-eicosa-6E,8Z,10E,14Z-tetraenoate + H+ + NADPH(4-)  (mitochondrion)
   Genes: HGNC:16985

14. RE3476
   5(S)-HETE + NADP(3-) ⇌ 5-oxo-(6E,8Z,11Z,14Z)-eicosatetraenoic acid + H+ + NADPH(4-)  (mitochondrion)
   Genes: HGNC:16985

15. RE3470
   leukotriene B4(1-) + NADP(3-) ⇌ 5-oxo-12(S)-hydroxy-eicosa-6E,8Z,10E,14Z-tetraenoate + H+ + NADPH(4-)  (peroxisome)
   Genes: HGNC:16985

16. RE3476
   5(S)-HETE + NADP(3-) ⇌ 5-oxo-(6E,8Z,11Z,14Z)-eicosatetraenoic acid + H+ + NADPH(4-)  (peroxisome)
   Genes: HGNC:16985

17. RE3519, EC 3.3.2.7
   (5Z,9E,14Z)-(8xi,11R,12S)-11,12-epoxy-8-hydroxyicosa-5,9,14-trienoate + H2O ⇌ (5Z,9E,12S,14Z)-8,11,12-trihydroxyicosa-5,9,14-trienoate  (cytoplasm)
   Genes: HGNC:3402

18. RE3519, EC 3.3.2.7
   (5Z,9E,14Z)-(8xi,11R,12S)-11,12-epoxy-8-hydroxyicosa-5,9,14-trienoate + H2O ⇌ (5Z,9E,12S,14Z)-8,11,12-trihydroxyicosa-5,9,14-trienoate  (endoplasmic reticulum)
   Genes: HGNC:3401

19. RE3519, EC 3.3.2.7
   (5Z,9E,14Z)-(8xi,11R,12S)-11,12-epoxy-8-hydroxyicosa-5,9,14-trienoate + H2O ⇌ (5Z,9E,12S,14Z)-8,11,12-trihydroxyicosa-5,9,14-trienoate  (peroxisome)
   Genes: HGNC:3402

20. RE3521
   (5Z,9E,14Z)-(8xi,11R,12S)-11,12-epoxy-8-hydroxyicosa-5,9,14-trienoate + glutathionate(1-) ⇌ hepoxilin A3-C  (mitochondrion)
   Genes: HGNC:16906 or HGNC:4643 or HGNC:7061

21. RE3521
   (5Z,9E,14Z)-(8xi,11R,12S)-11,12-epoxy-8-hydroxyicosa-5,9,14-trienoate + glutathionate(1-) ⇌ hepoxilin A3-C  (endoplasmic reticulum)
   Genes: HGNC:7061 or HGNC:7063 or HGNC:7064

22. RE3521
   (5Z,9E,14Z)-(8xi,11R,12S)-11,12-epoxy-8-hydroxyicosa-5,9,14-trienoate + glutathionate(1-) ⇌ hepoxilin A3-C  (peroxisome)
   Genes: HGNC:16906